Cardiolipin Biosynthesis CL(18:1(9Z)/18:2(9Z,12Z)/14:0/22:5(4Z,7Z,10Z,13Z,16Z)) (SMP0214777)

Organism: Homo sapiens
Category: Metabolite Pathway / Metabolic

Description:
Cardiolipin (CL) is an important component of the inner mitochondrial membrane where it constitutes about 20% of the total lipid composition. It is essential for the optimal function of numerous enzymes that are involved in mitochondrial energy metabolism (Wikipedia). Cardiolipin biosynthesis occurs mainly in the mitochondria, but there also exists an alternative synthesis route for CDP-diacylglycerol that takes place in the endoplasmic reticulum. This second route may supplement this pathway. All membrane-localized enzymes are coloured dark green in the image. First, dihydroxyacetone phosphate (or glycerone phosphate) from glycolysis is used by the cytosolic enzyme glycerol-3-phosphate dehydrogenase [NAD(+)] to synthesize sn-glycerol 3-phosphate. Second, the mitochondrial outer membrane enzyme glycerol-3-phosphate acyltransferase esterifies an acyl-group to the sn-1 position of sn-glycerol 3-phosphate to form 1-acyl-sn-glycerol 3-phosphate (lysophosphatidic acid or LPA). Third, the enzyme 1-acyl-sn-glycerol-3-phosphate acyltransferase converts LPA into phosphatidic acid (PA or 1,2-diacyl-sn-glycerol 3-phosphate) by esterifying an acyl-group to the sn-2 position of the glycerol backbone. PA is then transferred to the inner mitochondrial membrane to continue cardiolipin synthesis. Fourth, magnesium-dependent phosphatidate cytidylyltransferase catalyzes the conversion of PA into CDP-diacylglycerol. Fifth, CDP-diacylglycerol--glycerol-3-phosphate 3-phosphatidyltransferase synthesizes phosphatidylglycerophosphate (PGP). Sixth, phosphatidylglycerophosphatase and protein-tyrosine phosphatase dephosphorylates PGP to form phosphatidylglycerol (PG). Last, cardiolipin synthase catalyzes the synthesis of cardiolipin by transferring a phosphatidyl group from a second CDP-diacylglycerol to PG. It requires a divalent metal cation cofactor.

Reactions among these elements:
1. Dihydroxyacetone phosphate + NADH => Glycerol 3-phosphate + NAD; enzyme: Glycerol-3-phosphate dehydrogenase [NAD(+)], cytoplasmic (GPD1)
2. Oleoyl-CoA + Glycerol 3-phosphate => Coenzyme A + LysoPA(18:1(9Z)/0:0); enzyme: Glycerol-3-phosphate acyltransferase (GPAM), glycerol-3-phosphate acyltransferase
3. LysoPA(18:1(9Z)/0:0) + Linoleoyl-CoA => PA(18:1(9Z)/18:2(9Z,12Z)) + Coenzyme A; enzyme: 1-Acyl-sn-glycerol-3-phosphate acyltransferase epsilon (AGPAT5)
4. Cytidine triphosphate + PA(18:1(9Z)/18:2(9Z,12Z)) => Pyrophosphate + CDP-DG(18:1(9Z)/18:2(9Z,12Z)); enzyme: Phosphatidate cytidylyltransferase 2 (CDS2)
5. CDP-DG(18:1(9Z)/18:2(9Z,12Z)) + Glycerol 3-phosphate => PGP(18:1(9Z)/18:2(9Z,12Z)) + Cytidine monophosphate; enzyme: CDP-diacylglycerol--glycerol-3-phosphate 3-phosphatidyltransferase, mitochondrial (PGS1)

Proteins:
Glycerol-3-phosphate dehydrogenase [NAD(+)], cytoplasmic (GPD1, P21695); 1-Acyl-sn-glycerol-3-phosphate acyltransferase epsilon (AGPAT5, Q9NUQ2); Phosphatidate cytidylyltransferase 2 (CDS2, O95674); CDP-diacylglycerol--glycerol-3-phosphate 3-phosphatidyltransferase, mitochondrial (PGS1, Q32NB8); Phosphatidylglycerophosphatase and protein-tyrosine phosphatase 1 (PTPMT1, Q8WUK0); Cardiolipin synthase (CRLS1, Q9UJA2); Glycerol-3-phosphate acyltransferase

Genes in the diagram:
GPAM

Metabolites:
CDP-DG(18:1(9Z)/18:2(9Z,12Z)); Coenzyme A; Cytidine monophosphate; Cytidine triphosphate; Dihydroxyacetone phosphate; Glycerol 3-phosphate; Hydrogen Ion; Linoleoyl-CoA; LysoPA(18:1(9Z)/0:0); NAD; NADH; Oleoyl-CoA; PA(18:1(9Z)/18:2(9Z,12Z)); PG(16:0/16:0); PGP(18:1(9Z)/18:2(9Z,12Z)); Phosphate; Pyrophosphate; Water

References:
PMID 16678169, PMID 21173190, PMID 22409430, PMID 18238778, PMID 16460752, PMID 24549054, PMID 7772607, PMID 14702039, PMID 17974005